Organism: Homo sapiens

Associated metabolites
PC(22:1(13Z)/24:1(15Z)); PC(22:1(13Z)/P-16:0); PC(22:1(13Z)/P-18:0); PC(22:1(13Z)/P-18:1(11Z)); PC(22:1(13Z)/P-18:1(9Z)); PC(22:2(13Z,16Z)/14:0); PC(22:2(13Z,16Z)/14:1(9Z)); PC(22:2(13Z,16Z)/15:0); PC(22:2(13Z,16Z)/16:0); PC(22:2(13Z,16Z)/16:1(9Z)); PC(22:2(13Z,16Z)/18:0); PC(22:2(13Z,16Z)/18:1(11Z)); PC(22:2(13Z,16Z)/18:1(9Z)); PC(22:2(13Z,16Z)/18:2(9Z,12Z)); PC(22:2(13Z,16Z)/18:3(6Z,9Z,12Z)); PC(22:2(13Z,16Z)/18:3(9Z,12Z,15Z)); PC(22:2(13Z,16Z)/18:4(6Z,9Z,12Z,15Z)); PC(22:2(13Z,16Z)/20:0); PC(22:2(13Z,16Z)/20:1(11Z)); PC(22:2(13Z,16Z)/20:2(11Z,14Z)); PC(22:2(13Z,16Z)/20:3(5Z,8Z,11Z)); PC(22:2(13Z,16Z)/20:3(8Z,11Z,14Z)); PC(22:2(13Z,16Z)/20:4(5Z,8Z,11Z,14Z)); PC(22:2(13Z,16Z)/20:4(8Z,11Z,14Z,17Z)); PC(22:2(13Z,16Z)/20:5(5Z,8Z,11Z,14Z,17Z)); PC(22:2(13Z,16Z)/22:0); PC(22:2(13Z,16Z)/22:1(13Z)); PC(22:2(13Z,16Z)/22:2(13Z,16Z)); PC(22:2(13Z,16Z)/22:4(7Z,10Z,13Z,16Z)); PC(22:2(13Z,16Z)/22:5(4Z,7Z,10Z,13Z,16Z)); PC(22:2(13Z,16Z)/22:5(7Z,10Z,13Z,16Z,19Z)); PC(22:2(13Z,16Z)/22:6(4Z,7Z,10Z,13Z,16Z,19Z)); PC(22:2(13Z,16Z)/24:0); PC(22:2(13Z,16Z)/24:1(15Z)); PC(22:2(13Z,16Z)/P-16:0); PC(22:2(13Z,16Z)/P-18:0); PC(22:2(13Z,16Z)/P-18:1(11Z)); PC(22:2(13Z,16Z)/P-18:1(9Z)); PC(22:4(7Z,10Z,13Z,16Z)/14:0); PC(22:4(7Z,10Z,13Z,16Z)/14:1(9Z)); PC(22:4(7Z,10Z,13Z,16Z)/15:0); PC(22:4(7Z,10Z,13Z,16Z)/16:0); PC(22:4(7Z,10Z,13Z,16Z)/16:1(9Z)); PC(22:4(7Z,10Z,13Z,16Z)/18:0); PC(22:4(7Z,10Z,13Z,16Z)/18:1(11Z)); PC(22:4(7Z,10Z,13Z,16Z)/18:1(9Z)); PC(22:4(7Z,10Z,13Z,16Z)/18:2(9Z,12Z)); PC(22:4(7Z,10Z,13Z,16Z)/18:3(6Z,9Z,12Z)); PC(22:4(7Z,10Z,13Z,16Z)/18:3(9Z,12Z,15Z)); PC(22:4(7Z,10Z,13Z,16Z)/18:4(6Z,9Z,12Z,15Z)); PC(22:4(7Z,10Z,13Z,16Z)/20:0); PC(22:4(7Z,10Z,13Z,16Z)/20:1(11Z)); PC(22:4(7Z,10Z,13Z,16Z)/20:2(11Z,14Z)); PC(22:4(7Z,10Z,13Z,16Z)/20:3(5Z,8Z,11Z)); PC(22:4(7Z,10Z,13Z,16Z)/20:3(8Z,11Z,14Z)); PC(22:4(7Z,10Z,13Z,16Z)/20:4(5Z,8Z,11Z,14Z)); PC(22:4(7Z,10Z,13Z,16Z)/20:4(8Z,11Z,14Z,17Z)); PC(22:4(7Z,10Z,13Z,16Z)/20:5(5Z,8Z,11Z,14Z,17Z)); PC(22:4(7Z,10Z,13Z,16Z)/22:0); PC(22:4(7Z,10Z,13Z,16Z)/22:1(13Z)); PC(22:4(7Z,10Z,13Z,16Z)/22:2(13Z,16Z)); PC(22:4(7Z,10Z,13Z,16Z)/22:4(7Z,10Z,13Z,16Z)); PC(22:4(7Z,10Z,13Z,16Z)/22:5(4Z,7Z,10Z,13Z,16Z)); PC(22:4(7Z,10Z,13Z,16Z)/22:5(7Z,10Z,13Z,16Z,19Z)); PC(22:4(7Z,10Z,13Z,16Z)/22:6(4Z,7Z,10Z,13Z,16Z,19Z)); PC(22:4(7Z,10Z,13Z,16Z)/24:0); PC(22:4(7Z,10Z,13Z,16Z)/24:1(15Z)); PC(22:4(7Z,10Z,13Z,16Z)/P-16:0); PC(22:4(7Z,10Z,13Z,16Z)/P-18:0); PC(22:4(7Z,10Z,13Z,16Z)/P-18:1(11Z)); PC(22:4(7Z,10Z,13Z,16Z)/P-18:1(9Z)); PC(22:5(4Z,7Z,10Z,13Z,16Z)/14:0); PC(22:5(4Z,7Z,10Z,13Z,16Z)/14:1(9Z)); PC(22:5(4Z,7Z,10Z,13Z,16Z)/15:0); PC(22:5(4Z,7Z,10Z,13Z,16Z)/16:0); PC(22:5(4Z,7Z,10Z,13Z,16Z)/16:1(9Z)); PC(22:5(4Z,7Z,10Z,13Z,16Z)/18:0); PC(22:5(4Z,7Z,10Z,13Z,16Z)/18:1(11Z)); PC(22:5(4Z,7Z,10Z,13Z,16Z)/18:1(9Z)); PC(22:5(4Z,7Z,10Z,13Z,16Z)/18:2(9Z,12Z)); PC(22:5(4Z,7Z,10Z,13Z,16Z)/18:3(6Z,9Z,12Z)); PC(22:5(4Z,7Z,10Z,13Z,16Z)/18:3(9Z,12Z,15Z)); PC(22:5(4Z,7Z,10Z,13Z,16Z)/18:4(6Z,9Z,12Z,15Z)); PC(22:5(4Z,7Z,10Z,13Z,16Z)/20:0); PC(22:5(4Z,7Z,10Z,13Z,16Z)/20:1(11Z)); PC(22:5(4Z,7Z,10Z,13Z,16Z)/20:2(11Z,14Z)); PC(22:5(4Z,7Z,10Z,13Z,16Z)/20:3(5Z,8Z,11Z)); PC(22:5(4Z,7Z,10Z,13Z,16Z)/20:3(8Z,11Z,14Z)); PC(22:5(4Z,7Z,10Z,13Z,16Z)/20:4(5Z,8Z,11Z,14Z)); PC(22:5(4Z,7Z,10Z,13Z,16Z)/20:4(8Z,11Z,14Z,17Z)); PC(22:5(4Z,7Z,10Z,13Z,16Z)/20:5(5Z,8Z,11Z,14Z,17Z)); PC(22:5(4Z,7Z,10Z,13Z,16Z)/22:0); PC(22:5(4Z,7Z,10Z,13Z,16Z)/22:1(13Z)); PC(22:5(4Z,7Z,10Z,13Z,16Z)/22:2(13Z,16Z)); PC(22:5(4Z,7Z,10Z,13Z,16Z)/22:4(7Z,10Z,13Z,16Z)); PC(22:5(4Z,7Z,10Z,13Z,16Z)/22:5(4Z,7Z,10Z,13Z,16Z)); PC(22:5(4Z,7Z,10Z,13Z,16Z)/22:5(7Z,10Z,13Z,16Z,19Z)); PC(22:5(4Z,7Z,10Z,13Z,16Z)/22:6(4Z,7Z,10Z,13Z,16Z,19Z)); PC(22:5(4Z,7Z,10Z,13Z,16Z)/24:0); PC(22:5(4Z,7Z,10Z,13Z,16Z)/24:1(15Z)); PC(22:5(4Z,7Z,10Z,13Z,16Z)/P-16:0); PC(22:5(4Z,7Z,10Z,13Z,16Z)/P-18:0); PC(22:5(4Z,7Z,10Z,13Z,16Z)/P-18:1(11Z)); PC(22:5(4Z,7Z,10Z,13Z,16Z)/P-18:1(9Z)); PC(22:5(7Z,10Z,13Z,16Z,19Z)/14:0); PC(22:5(7Z,10Z,13Z,16Z,19Z)/14:1(9Z)); PC(22:5(7Z,10Z,13Z,16Z,19Z)/15:0); PC(22:5(7Z,10Z,13Z,16Z,19Z)/16:0); PC(22:5(7Z,10Z,13Z,16Z,19Z)/16:1(9Z)); PC(22:5(7Z,10Z,13Z,16Z,19Z)/18:0); PC(22:5(7Z,10Z,13Z,16Z,19Z)/18:1(11Z)); PC(22:5(7Z,10Z,13Z,16Z,19Z)/18:1(9Z)); PC(22:5(7Z,10Z,13Z,16Z,19Z)/18:2(9Z,12Z)); PC(22:5(7Z,10Z,13Z,16Z,19Z)/18:3(6Z,9Z,12Z)); PC(22:5(7Z,10Z,13Z,16Z,19Z)/18:3(9Z,12Z,15Z)); PC(22:5(7Z,10Z,13Z,16Z,19Z)/18:4(6Z,9Z,12Z,15Z)); PC(22:5(7Z,10Z,13Z,16Z,19Z)/20:0); PC(22:5(7Z,10Z,13Z,16Z,19Z)/20:1(11Z)); PC(22:5(7Z,10Z,13Z,16Z,19Z)/20:2(11Z,14Z)); PC(22:5(7Z,10Z,13Z,16Z,19Z)/20:3(5Z,8Z,11Z)); PC(22:5(7Z,10Z,13Z,16Z,19Z)/20:3(8Z,11Z,14Z)); PC(22:5(7Z,10Z,13Z,16Z,19Z)/20:4(5Z,8Z,11Z,14Z)); PC(22:5(7Z,10Z,13Z,16Z,19Z)/20:4(8Z,11Z,14Z,17Z)); PC(22:5(7Z,10Z,13Z,16Z,19Z)/20:5(5Z,8Z,11Z,14Z,17Z)); PC(22:5(7Z,10Z,13Z,16Z,19Z)/22:0); PC(22:5(7Z,10Z,13Z,16Z,19Z)/22:1(13Z)); PC(22:5(7Z,10Z,13Z,16Z,19Z)/22:2(13Z,16Z)); PC(22:5(7Z,10Z,13Z,16Z,19Z)/22:4(7Z,10Z,13Z,16Z)); PC(22:5(7Z,10Z,13Z,16Z,19Z)/22:5(4Z,7Z,10Z,13Z,16Z)); PC(22:5(7Z,10Z,13Z,16Z,19Z)/22:5(7Z,10Z,13Z,16Z,19Z)); PC(22:5(7Z,10Z,13Z,16Z,19Z)/22:6(4Z,7Z,10Z,13Z,16Z,19Z)); PC(22:5(7Z,10Z,13Z,16Z,19Z)/24:0); PC(22:5(7Z,10Z,13Z,16Z,19Z)/24:1(15Z)); PC(22:5(7Z,10Z,13Z,16Z,19Z)/P-16:0); PC(22:5(7Z,10Z,13Z,16Z,19Z)/P-18:0); PC(22:5(7Z,10Z,13Z,16Z,19Z)/P-18:1(11Z)); PC(22:5(7Z,10Z,13Z,16Z,19Z)/P-18:1(9Z)); PC(22:6(4Z,7Z,10Z,13Z,16Z,19Z)/14:0); PC(22:6(4Z,7Z,10Z,13Z,16Z,19Z)/14:1(9Z)); PC(22:6(4Z,7Z,10Z,13Z,16Z,19Z)/15:0); PC(22:6(4Z,7Z,10Z,13Z,16Z,19Z)/16:0); PC(22:6(4Z,7Z,10Z,13Z,16Z,19Z)/16:1(9Z)); PC(22:6(4Z,7Z,10Z,13Z,16Z,19Z)/18:0); PC(22:6(4Z,7Z,10Z,13Z,16Z,19Z)/18:1(11Z)); PC(22:6(4Z,7Z,10Z,13Z,16Z,19Z)/18:1(9Z)); PC(22:6(4Z,7Z,10Z,13Z,16Z,19Z)/18:2(9Z,12Z)); PC(22:6(4Z,7Z,10Z,13Z,16Z,19Z)/18:3(6Z,9Z,12Z)); PC(22:6(4Z,7Z,10Z,13Z,16Z,19Z)/18:3(9Z,12Z,15Z)); PC(22:6(4Z,7Z,10Z,13Z,16Z,19Z)/18:4(6Z,9Z,12Z,15Z)); PC(22:6(4Z,7Z,10Z,13Z,16Z,19Z)/20:0); PC(22:6(4Z,7Z,10Z,13Z,16Z,19Z)/20:1(11Z)); PC(22:6(4Z,7Z,10Z,13Z,16Z,19Z)/20:2(11Z,14Z)); PC(22:6(4Z,7Z,10Z,13Z,16Z,19Z)/20:3(5Z,8Z,11Z)); PC(22:6(4Z,7Z,10Z,13Z,16Z,19Z)/20:3(8Z,11Z,14Z)); PC(22:6(4Z,7Z,10Z,13Z,16Z,19Z)/20:4(5Z,8Z,11Z,14Z)); PC(22:6(4Z,7Z,10Z,13Z,16Z,19Z)/20:4(8Z,11Z,14Z,17Z)); PC(22:6(4Z,7Z,10Z,13Z,16Z,19Z)/20:5(5Z,8Z,11Z,14Z,17Z)); PC(22:6(4Z,7Z,10Z,13Z,16Z,19Z)/22:0); PC(22:6(4Z,7Z,10Z,13Z,16Z,19Z)/22:1(13Z)); PC(22:6(4Z,7Z,10Z,13Z,16Z,19Z)/22:2(13Z,16Z)); PC(22:6(4Z,7Z,10Z,13Z,16Z,19Z)/22:4(7Z,10Z,13Z,16Z)); PC(22:6(4Z,7Z,10Z,13Z,16Z,19Z)/22:5(4Z,7Z,10Z,13Z,16Z)); PC(22:6(4Z,7Z,10Z,13Z,16Z,19Z)/22:5(7Z,10Z,13Z,16Z,19Z)); PC(22:6(4Z,7Z,10Z,13Z,16Z,19Z)/22:6(4Z,7Z,10Z,13Z,16Z,19Z)); PC(22:6(4Z,7Z,10Z,13Z,16Z,19Z)/24:0); PC(22:6(4Z,7Z,10Z,13Z,16Z,19Z)/24:1(15Z)); PC(22:6(4Z,7Z,10Z,13Z,16Z,19Z)/P-16:0); PC(22:6(4Z,7Z,10Z,13Z,16Z,19Z)/P-18:0); PC(22:6(4Z,7Z,10Z,13Z,16Z,19Z)/P-18:1(11Z)); PC(22:6(4Z,7Z,10Z,13Z,16Z,19Z)/P-18:1(9Z)); PC(24:0/14:0); PC(24:0/14:1(9Z)); PC(24:0/15:0); PC(24:0/16:0); PC(24:0/16:1(9Z)); PC(24:0/18:0); PC(24:0/18:1(11Z)); PC(24:0/18:1(9Z)); PC(24:0/18:2(9Z,12Z)); PC(24:0/18:3(6Z,9Z,12Z)); PC(24:0/18:3(9Z,12Z,15Z)); PC(24:0/18:4(6Z,9Z,12Z,15Z)); PC(24:0/20:0); PC(24:0/20:1(11Z)); PC(24:0/20:2(11Z,14Z)); PC(24:0/20:3(5Z,8Z,11Z)); PC(24:0/20:3(8Z,11Z,14Z)); PC(24:0/20:4(5Z,8Z,11Z,14Z)); PC(24:0/20:4(8Z,11Z,14Z,17Z)); PC(24:0/20:5(5Z,8Z,11Z,14Z,17Z)); PC(24:0/22:0); PC(24:0/22:1(13Z)); PC(24:0/22:2(13Z,16Z)); PC(24:0/22:4(7Z,10Z,13Z,16Z)); PC(24:0/22:5(4Z,7Z,10Z,13Z,16Z)); PC(24:0/22:5(7Z,10Z,13Z,16Z,19Z)); PC(24:0/22:6(4Z,7Z,10Z,13Z,16Z,19Z)); PC(24:0/24:0); PC(24:0/24:1(15Z)); PC(24:0/P-16:0); PC(24:0/P-18:0); PC(24:0/P-18:1(11Z)); PC(24:0/P-18:1(9Z)); PC(24:1(15Z)/14:0); PC(24:1(15Z)/14:1(9Z)); PC(24:1(15Z)/15:0); PC(24:1(15Z)/16:0); PC(24:1(15Z)/16:1(9Z)); PC(24:1(15Z)/18:0); PC(24:1(15Z)/18:1(11Z)); PC(24:1(15Z)/18:1(9Z)); PC(24:1(15Z)/18:2(9Z,12Z)); PC(24:1(15Z)/18:3(6Z,9Z,12Z)); PC(24:1(15Z)/18:3(9Z,12Z,15Z)); PC(24:1(15Z)/18:4(6Z,9Z,12Z,15Z)); PC(24:1(15Z)/20:0); PC(24:1(15Z)/20:1(11Z)); PC(24:1(15Z)/20:2(11Z,14Z)); PC(24:1(15Z)/20:3(5Z,8Z,11Z)); PC(24:1(15Z)/20:3(8Z,11Z,14Z)); PC(24:1(15Z)/20:4(5Z,8Z,11Z,14Z)); PC(24:1(15Z)/20:4(8Z,11Z,14Z,17Z)); PC(24:1(15Z)/20:5(5Z,8Z,11Z,14Z,17Z)); PC(24:1(15Z)/22:0); PC(24:1(15Z)/22:1(13Z)); PC(24:1(15Z)/22:2(13Z,16Z)); PC(24:1(15Z)/22:4(7Z,10Z,13Z,16Z)); PC(24:1(15Z)/22:5(4Z,7Z,10Z,13Z,16Z)); PC(24:1(15Z)/22:5(7Z,10Z,13Z,16Z,19Z)); PC(24:1(15Z)/22:6(4Z,7Z,10Z,13Z,16Z,19Z)); PC(24:1(15Z)/24:0); PC(24:1(15Z)/24:1(15Z)); PC(24:1(15Z)/P-16:0); PC(24:1(15Z)/P-18:0); PC(24:1(15Z)/P-18:1(11Z)); PC(24:1(15Z)/P-18:1(9Z)); PC(O-16:0/18:2(9Z,12Z)); PC(20:3(8Z,11Z,14Z)/20:1(11Z)); PC(22:1(13Z)/18:1(11Z)); PC(P-16:0/14:0); PC(P-16:0/14:1(9Z)); PC(P-16:0/15:0); PC(P-16:0/16:0); PC(P-16:0/16:1(9Z)); PC(P-16:0/18:0); PC(P-16:0/18:1(11Z)); PC(P-16:0/18:1(9Z)); PC(P-16:0/18:2(9Z,12Z)); PC(P-16:0/18:3(6Z,9Z,12Z)); PC(P-16:0/18:3(9Z,12Z,15Z)); PC(P-16:0/18:4(6Z,9Z,12Z,15Z)); PC(P-16:0/20:0); PC(P-16:0/20:1(11Z)); PC(P-16:0/20:2(11Z,14Z)); PC(P-16:0/20:3(5Z,8Z,11Z)); PC(P-16:0/20:3(8Z,11Z,14Z)); PC(P-16:0/20:4(5Z,8Z,11Z,14Z)); PC(P-16:0/20:4(8Z,11Z,14Z,17Z)); PC(P-16:0/20:5(5Z,8Z,11Z,14Z,17Z)); PC(P-16:0/22:0); PC(P-16:0/22:1(13Z)); PC(P-16:0/22:2(13Z,16Z)); PC(P-16:0/22:4(7Z,10Z,13Z,16Z)); PC(P-16:0/22:5(4Z,7Z,10Z,13Z,16Z)); PC(P-16:0/22:5(7Z,10Z,13Z,16Z,19Z)); PC(P-16:0/22:6(4Z,7Z,10Z,13Z,16Z,19Z)); PC(P-16:0/24:0); PC(P-16:0/24:1(15Z)); PC(P-18:0/14:0); PC(P-18:0/14:1(9Z)); PC(P-18:0/15:0); PC(P-18:0/16:0); PC(P-18:0/16:1(9Z)); PC(P-18:0/18:0); PC(P-18:0/18:1(11Z)); PC(P-18:0/18:1(9Z)); PC(P-18:0/18:2(9Z,12Z)); PC(P-18:0/18:3(6Z,9Z,12Z)); PC(P-18:0/18:3(9Z,12Z,15Z)); PC(P-18:0/18:4(6Z,9Z,12Z,15Z)); PC(P-18:0/20:0); PC(P-18:0/20:1(11Z)); PC(P-18:0/20:2(11Z,14Z)); PC(P-18:0/20:3(5Z,8Z,11Z)); PC(P-18:0/20:3(8Z,11Z,14Z)); PC(P-18:0/20:4(5Z,8Z,11Z,14Z)); PC(P-18:0/20:4(8Z,11Z,14Z,17Z)); PC(P-18:0/20:5(5Z,8Z,11Z,14Z,17Z)); PC(P-18:0/22:0); PC(P-18:0/22:1(13Z)); PC(P-18:0/22:2(13Z,16Z)); PC(P-18:0/22:4(7Z,10Z,13Z,16Z)); PC(P-18:0/22:5(4Z,7Z,10Z,13Z,16Z)); PC(P-18:0/22:5(7Z,10Z,13Z,16Z,19Z)); PC(P-18:0/22:6(4Z,7Z,10Z,13Z,16Z,19Z)); PC(P-18:0/24:0); PC(P-18:0/24:1(15Z)); PC(P-18:1(11Z)/14:0); PC(P-18:1(11Z)/14:1(9Z)); PC(P-18:1(11Z)/15:0); PC(P-18:1(11Z)/16:0); PC(P-18:1(11Z)/16:1(9Z)); PC(P-18:1(11Z)/18:0); PC(P-18:1(11Z)/18:1(11Z)); PC(P-18:1(11Z)/18:1(9Z)); PC(P-18:1(11Z)/18:2(9Z,12Z)); PC(P-18:1(11Z)/18:3(6Z,9Z,12Z)); PC(P-18:1(11Z)/18:3(9Z,12Z,15Z)); PC(P-18:1(11Z)/18:4(6Z,9Z,12Z,15Z)); PC(P-18:1(11Z)/20:0); PC(P-18:1(11Z)/20:1(11Z)); PC(P-18:1(11Z)/20:2(11Z,14Z)); PC(P-18:1(11Z)/20:3(5Z,8Z,11Z)); PC(P-18:1(11Z)/20:3(8Z,11Z,14Z)); PC(P-18:1(11Z)/20:4(5Z,8Z,11Z,14Z)); PC(P-18:1(11Z)/20:4(8Z,11Z,14Z,17Z)); PC(P-18:1(11Z)/20:5(5Z,8Z,11Z,14Z,17Z)); PC(P-18:1(11Z)/22:0); PC(P-18:1(11Z)/22:1(13Z)); PC(P-18:1(11Z)/22:2(13Z,16Z)); PC(P-18:1(11Z)/22:4(7Z,10Z,13Z,16Z)); PC(P-18:1(11Z)/22:5(4Z,7Z,10Z,13Z,16Z)); PC(P-18:1(11Z)/22:5(7Z,10Z,13Z,16Z,19Z)); PC(P-18:1(11Z)/22:6(4Z,7Z,10Z,13Z,16Z,19Z)); PC(P-18:1(11Z)/24:0); PC(P-18:1(11Z)/24:1(15Z)); PC(P-18:1(9Z)/14:0); PC(P-18:1(9Z)/14:1(9Z)); PC(P-18:1(9Z)/15:0); PC(P-18:1(9Z)/16:0); PC(P-18:1(9Z)/16:1(9Z)); PC(P-18:1(9Z)/18:0); PC(P-18:1(9Z)/18:1(11Z)); PC(P-18:1(9Z)/18:1(9Z)); PC(P-18:1(9Z)/18:2(9Z,12Z)); PC(P-18:1(9Z)/18:3(6Z,9Z,12Z)); PC(P-18:1(9Z)/18:3(9Z,12Z,15Z)); PC(P-18:1(9Z)/18:4(6Z,9Z,12Z,15Z)); PC(P-18:1(9Z)/20:0); PC(P-18:1(9Z)/20:1(11Z)); PC(P-18:1(9Z)/20:2(11Z,14Z)); PC(P-18:1(9Z)/20:3(5Z,8Z,11Z)); PC(P-18:1(9Z)/20:3(8Z,11Z,14Z)); PC(P-18:1(9Z)/20:4(5Z,8Z,11Z,14Z)); PC(P-18:1(9Z)/20:4(8Z,11Z,14Z,17Z)); PC(P-18:1(9Z)/20:5(5Z,8Z,11Z,14Z,17Z)); PC(P-18:1(9Z)/22:0); PC(P-18:1(9Z)/22:1(13Z)); PC(P-18:1(9Z)/22:2(13Z,16Z)); PC(P-18:1(9Z)/22:4(7Z,10Z,13Z,16Z)); PC(P-18:1(9Z)/22:5(4Z,7Z,10Z,13Z,16Z)); PC(P-18:1(9Z)/22:5(7Z,10Z,13Z,16Z,19Z)); PC(P-18:1(9Z)/22:6(4Z,7Z,10Z,13Z,16Z,19Z)); PC(P-18:1(9Z)/24:0); PC(P-18:1(9Z)/24:1(15Z)); PC(18:1(9Z)e/2:0); PC(14:0/18:1(12Z)-2OH(9,10)); PC(14:0/18:1(12Z)-O(9S,10R)); PC(14:0/18:1(9Z)-O(12,13)); PC(14:0/18:2(10E,12Z)+=O(9)); PC(14:0/18:2(9Z,11E)+=O(13)); PC(14:0/18:3(10,12,15)-OH(9)); PC(14:0/18:3(9,11,15)-OH(13)); PC(14:0/20:3(5Z,11Z,14Z)-O(8,9)); PC(14:0/20:3(5Z,8Z,11Z)-O(14R,15S)); PC(14:0/20:3(5Z,8Z,14Z)-O(11S,12R)); PC(14:0/20:3(6,8,11)-OH(5)); PC(14:0/20:3(8Z,11Z,14Z)-2OH(5,6)); PC(14:0/20:3(8Z,11Z,14Z)-O(5,6)); PC(14:0/20:4(5E,8Z,12Z,14Z)-OH(11R)); PC(14:0/20:4(5Z,7E,11Z,14Z)-OH(9)); PC(14:0/20:4(5Z,8Z,10E,14Z)-OH(12S)); PC(14:0/20:4(5Z,8Z,11Z,13E)+=O(15)); PC(14:0/20:4(5Z,8Z,11Z,13E)-OH(15S)); PC(14:0/20:4(5Z,8Z,11Z,14Z)-OH(16R)); PC(14:0/20:4(5Z,8Z,11Z,14Z)-OH(17)); PC(14:0/20:4(5Z,8Z,11Z,14Z)-OH(18R)); PC(14:0/20:4(5Z,8Z,11Z,14Z)-OH(19S)); PC(14:0/20:4(5Z,8Z,11Z,14Z)-OH(20)); PC(14:0/20:4(6E,8Z,11Z,13E)-2OH(5S,15S)); PC(14:0/20:4(6E,8Z,11Z,14Z)+=O(5)); PC(14:0/20:4(6E,8Z,11Z,14Z)-OH(5S)); PC(14:0/20:4(6Z,8E,10E,14Z)-2OH(5S,12R)); PC(14:0/20:4(7E,9E,11Z,13E)-3OH(5S,6R,15S)); PC(14:0/20:4(8Z,11Z,14Z,17Z)-2OH(5S,6R)); PC(14:0/20:5(5Z,8Z,10E,14Z,17Z)-OH(12)); PC(14:0/20:5(5Z,8Z,11Z,14Z,16E)-OH(18)); PC(14:0/20:5(5Z,8Z,11Z,14Z,16E)-OH(18R)); PC(14:0/20:5(6E,8Z,11Z,14Z,17Z)-OH(5)); PC(14:0/20:5(7Z,9Z,11E,13E,17Z)-3OH(5,6,15)); PC(14:0/22:5(4Z,7Z,10Z,13Z,19Z)-O(16,17)); PC(14:0/22:6(4Z,7Z,10Z,12E,16Z,19Z)-OH(14)); PC(14:0/22:6(4Z,7Z,10Z,13E,15E,19Z)-OH(17)); PC(14:0/22:6(4Z,7Z,11E,13Z,15E,19Z)-2OH(10S,17)); PC(14:0/22:6(4Z,8Z,10Z,13Z,16Z,19Z)-OH(7)); PC(14:0/22:6(5Z,7Z,10Z,13Z,16Z,19Z)-OH(4)); PC(14:0/22:6(5Z,8E,10Z,13Z,15E,19Z)-2OH(7S, 17S)); PC(14:0/5-iso PGF2VI); PC(14:0/6 keto-PGF1alpha); PC(14:0/LTE4); PC(14:0/PGD1); PC(14:0/PGD2); PC(14:0/PGE1); PC(14:0/PGE2); PC(14:0/PGF1alpha); PC(14:0/PGF2alpha); PC(14:0/PGJ2); PC(14:0/TXB2); PC(14:1(9Z)/18:1(12Z)-2OH(9,10)); PC(14:1(9Z)/18:1(12Z)-O(9S,10R)); PC(14:1(9Z)/18:1(9Z)-O(12,13)); PC(14:1(9Z)/18:2(10E,12Z)+=O(9)); PC(14:1(9Z)/18:2(9Z,11E)+=O(13)); PC(14:1(9Z)/18:3(10,12,15)-OH(9)); PC(14:1(9Z)/18:3(9,11,15)-OH(13)); PC(14:1(9Z)/20:3(5Z,11Z,14Z)-O(8,9)); PC(14:1(9Z)/20:3(5Z,8Z,11Z)-O(14R,15S)); PC(14:1(9Z)/20:3(5Z,8Z,14Z)-O(11S,12R)); PC(14:1(9Z)/20:3(6,8,11)-OH(5)); PC(14:1(9Z)/20:3(8Z,11Z,14Z)-2OH(5,6)); PC(14:1(9Z)/20:3(8Z,11Z,14Z)-O(5,6)); PC(14:1(9Z)/20:4(5E,8Z,12Z,14Z)-OH(11R)); PC(14:1(9Z)/20:4(5Z,7E,11Z,14Z)-OH(9)); PC(14:1(9Z)/20:4(5Z,8Z,10E,14Z)-OH(12S)); PC(14:1(9Z)/20:4(5Z,8Z,11Z,13E)+=O(15)); PC(14:1(9Z)/20:4(5Z,8Z,11Z,13E)-OH(15S)); PC(14:1(9Z)/20:4(5Z,8Z,11Z,14Z)-OH(16R)); PC(14:1(9Z)/20:4(5Z,8Z,11Z,14Z)-OH(17)); PC(14:1(9Z)/20:4(5Z,8Z,11Z,14Z)-OH(18R)); PC(14:1(9Z)/20:4(5Z,8Z,11Z,14Z)-OH(19S)); PC(14:1(9Z)/20:4(5Z,8Z,11Z,14Z)-OH(20)); PC(14:1(9Z)/20:4(6E,8Z,11Z,13E)-2OH(5S,15S)); PC(14:1(9Z)/20:4(6E,8Z,11Z,14Z)+=O(5)); PC(14:1(9Z)/20:4(6E,8Z,11Z,14Z)-OH(5S)); PC(14:1(9Z)/20:4(6Z,8E,10E,14Z)-2OH(5S,12R)); PC(14:1(9Z)/20:4(7E,9E,11Z,13E)-3OH(5S,6R,15S)); PC(14:1(9Z)/20:4(8Z,11Z,14Z,17Z)-2OH(5S,6R)); PC(14:1(9Z)/20:5(5Z,8Z,10E,14Z,17Z)-OH(12)); PC(14:1(9Z)/20:5(5Z,8Z,11Z,14Z,16E)-OH(18)); PC(14:1(9Z)/20:5(5Z,8Z,11Z,14Z,16E)-OH(18R)); PC(14:1(9Z)/20:5(6E,8Z,11Z,14Z,17Z)-OH(5)); PC(14:1(9Z)/20:5(7Z,9Z,11E,13E,17Z)-3OH(5,6,15)); PC(14:1(9Z)/22:5(4Z,7Z,10Z,13Z,19Z)-O(16,17)); PC(14:1(9Z)/22:6(4Z,7Z,10Z,12E,16Z,19Z)-OH(14)); PC(14:1(9Z)/22:6(4Z,7Z,10Z,13E,15E,19Z)-OH(17)); PC(14:1(9Z)/22:6(4Z,7Z,11E,13Z,15E,19Z)-2OH(10S,17)); PC(14:1(9Z)/22:6(4Z,8Z,10Z,13Z,16Z,19Z)-OH(7)); PC(14:1(9Z)/22:6(5Z,7Z,10Z,13Z,16Z,19Z)-OH(4)); PC(14:1(9Z)/22:6(5Z,8E,10Z,13Z,15E,19Z)-2OH(7S, 17S)); PC(14:1(9Z)/5-iso PGF2VI); PC(14:1(9Z)/6 keto-PGF1alpha); PC(14:1(9Z)/LTE4); PC(14:1(9Z)/PGD1); PC(14:1(9Z)/PGD2); PC(14:1(9Z)/PGE1); PC(14:1(9Z)/PGE2); PC(14:1(9Z)/PGF1alpha); PC(14:1(9Z)/PGF2alpha); PC(14:1(9Z)/PGJ2); PC(14:1(9Z)/TXB2); PC(15:0/18:1(12Z)-2OH(9,10)); PC(15:0/18:1(12Z)-O(9S,10R)); PC(15:0/18:1(9Z)-O(12,13)); PC(15:0/18:2(10E,12Z)+=O(9)); PC(15:0/18:2(9Z,11E)+=O(13)); PC(15:0/18:3(10,12,15)-OH(9)); PC(15:0/18:3(9,11,15)-OH(13)); PC(15:0/20:3(5Z,11Z,14Z)-O(8,9)); PC(15:0/20:3(5Z,8Z,11Z)-O(14R,15S)); PC(15:0/20:3(5Z,8Z,14Z)-O(11S,12R)); PC(15:0/20:3(6,8,11)-OH(5)); PC(15:0/20:3(8Z,11Z,14Z)-2OH(5,6)); PC(15:0/20:3(8Z,11Z,14Z)-O(5,6)); PC(15:0/20:4(5E,8Z,12Z,14Z)-OH(11R)); PC(15:0/20:4(5Z,7E,11Z,14Z)-OH(9)); PC(15:0/20:4(5Z,8Z,10E,14Z)-OH(12S)); PC(15:0/20:4(5Z,8Z,11Z,13E)+=O(15)); PC(15:0/20:4(5Z,8Z,11Z,13E)-OH(15S)); PC(15:0/20:4(5Z,8Z,11Z,14Z)-OH(16R)); PC(15:0/20:4(5Z,8Z,11Z,14Z)-OH(17)); PC(15:0/20:4(5Z,8Z,11Z,14Z)-OH(18R)); PC(15:0/20:4(5Z,8Z,11Z,14Z)-OH(19S)); PC(15:0/20:4(5Z,8Z,11Z,14Z)-OH(20)); PC(15:0/20:4(6E,8Z,11Z,13E)-2OH(5S,15S)); PC(15:0/20:4(6E,8Z,11Z,14Z)+=O(5)); PC(15:0/20:4(6E,8Z,11Z,14Z)-OH(5S)); PC(15:0/20:4(6Z,8E,10E,14Z)-2OH(5S,12R)); PC(15:0/20:4(7E,9E,11Z,13E)-3OH(5S,6R,15S)); PC(15:0/20:4(8Z,11Z,14Z,17Z)-2OH(5S,6R)); PC(15:0/20:5(5Z,8Z,10E,14Z,17Z)-OH(12)); PC(15:0/20:5(5Z,8Z,11Z,14Z,16E)-OH(18)); PC(15:0/20:5(5Z,8Z,11Z,14Z,16E)-OH(18R)); PC(15:0/20:5(6E,8Z,11Z,14Z,17Z)-OH(5)); PC(15:0/20:5(7Z,9Z,11E,13E,17Z)-3OH(5,6,15)); PC(15:0/22:5(4Z,7Z,10Z,13Z,19Z)-O(16,17)); PC(15:0/22:6(4Z,7Z,10Z,12E,16Z,19Z)-OH(14)); PC(15:0/22:6(4Z,7Z,10Z,13E,15E,19Z)-OH(17)); PC(15:0/22:6(4Z,7Z,11E,13Z,15E,19Z)-2OH(10S,17)); PC(15:0/22:6(4Z,8Z,10Z,13Z,16Z,19Z)-OH(7)); PC(15:0/22:6(5Z,7Z,10Z,13Z,16Z,19Z)-OH(4)); PC(15:0/22:6(5Z,8E,10Z,13Z,15E,19Z)-2OH(7S, 17S)); PC(15:0/5-iso PGF2VI); PC(15:0/6 keto-PGF1alpha); PC(15:0/LTE4); PC(15:0/PGD1); PC(15:0/PGD2); PC(15:0/PGE1); PC(15:0/PGE2); PC(15:0/PGF1alpha); PC(15:0/PGF2alpha); PC(15:0/PGJ2); PC(15:0/TXB2); PC(16:0/18:1(12Z)-2OH(9,10)); PC(16:0/18:1(12Z)-O(9S,10R)); PC(16:0/18:1(9Z)-O(12,13)); PC(16:0/18:2(10E,12Z)+=O(9)); PC(16:0/18:2(9Z,11E)+=O(13)); PC(16:0/18:3(10,12,15)-OH(9)); PC(16:0/18:3(9,11,15)-OH(13)); PC(16:0/19:0); PC(16:0/20:3(5Z,11Z,14Z)-O(8,9)); PC(16:0/20:3(5Z,8Z,11Z)-O(14R,15S)); PC(16:0/20:3(5Z,8Z,14Z)-O(11S,12R)); PC(16:0/20:3(6,8,11)-OH(5)); PC(16:0/20:3(8Z,11Z,14Z)-2OH(5,6)); PC(16:0/20:3(8Z,11Z,14Z)-O(5,6)); PC(16:0/20:4(5E,8Z,12Z,14Z)-OH(11R)); PC(16:0/20:4(5Z,7E,11Z,14Z)-OH(9)); PC(16:0/20:4(5Z,8Z,10E,14Z)-OH(12S)); PC(16:0/20:4(5Z,8Z,11Z,13E)+=O(15)); PC(16:0/20:4(5Z,8Z,11Z,13E)-OH(15S)); PC(16:0/20:4(5Z,8Z,11Z,14Z)-OH(16R)); PC(16:0/20:4(5Z,8Z,11Z,14Z)-OH(17)); PC(16:0/20:4(5Z,8Z,11Z,14Z)-OH(18R)); PC(16:0/20:4(5Z,8Z,11Z,14Z)-OH(19S)); PC(16:0/20:4(5Z,8Z,11Z,14Z)-OH(20)); PC(16:0/20:4(6E,8Z,11Z,13E)-2OH(5S,15S)); PC(16:0/20:4(6E,8Z,11Z,14Z)+=O(5)); PC(16:0/20:4(6E,8Z,11Z,14Z)-OH(5S)); PC(16:0/20:4(6Z,8E,10E,14Z)-2OH(5S,12R)); PC(16:0/20:4(7E,9E,11Z,13E)-3OH(5S,6R,15S)); PC(16:0/20:4(8Z,11Z,14Z,17Z)-2OH(5S,6R)); PC(16:0/20:5(5Z,8Z,10E,14Z,17Z)-OH(12)); PC(16:0/20:5(5Z,8Z,11Z,14Z,16E)-OH(18)); PC(16:0/20:5(5Z,8Z,11Z,14Z,16E)-OH(18R)); PC(16:0/20:5(6E,8Z,11Z,14Z,17Z)-OH(5)); PC(16:0/20:5(7Z,9Z,11E,13E,17Z)-3OH(5,6,15)); PC(16:0/22:5(4Z,7Z,10Z,13Z,19Z)-O(16,17)); PC(16:0/22:6(4Z,7Z,10Z,12E,16Z,19Z)-OH(14)); PC(16:0/22:6(4Z,7Z,10Z,13E,15E,19Z)-OH(17)); PC(16:0/22:6(4Z,7Z,11E,13Z,15E,19Z)-2OH(10S,17)); PC(16:0/22:6(4Z,8Z,10Z,13Z,16Z,19Z)-OH(7)); PC(16:0/22:6(5Z,7Z,10Z,13Z,16Z,19Z)-OH(4)); PC(16:0/22:6(5Z,8E,10Z,13Z,15E,19Z)-2OH(7S, 17S)); PC(16:0/5-iso PGF2VI); PC(16:0/6 keto-PGF1alpha); PC(16:0/LTE4); PC(16:0/PGD1); PC(16:0/PGD2); PC(16:0/PGE1); PC(16:0/PGE2); PC(16:0/PGF1alpha); PC(16:0/PGF2alpha); PC(16:0/PGJ2); PC(16:0/TXB2); PC(16:0p/22:6); PC(16:1(9E)/0:0); PC(16:1(9Z)/17:0); PC(16:1(9Z)/18:1(12Z)-2OH(9,10)); PC(16:1(9Z)/18:1(12Z)-O(9S,10R)); PC(16:1(9Z)/18:1(9Z)-O(12,13)); PC(16:1(9Z)/18:2(10E,12Z)+=O(9)); PC(16:1(9Z)/18:2(9Z,11E)+=O(13)); PC(16:1(9Z)/18:3(10,12,15)-OH(9)); PC(16:1(9Z)/18:3(9,11,15)-OH(13)); PC(16:1(9Z)/20:3(5Z,11Z,14Z)-O(8,9)); PC(16:1(9Z)/20:3(5Z,8Z,11Z)-O(14R,15S)); PC(16:1(9Z)/20:3(5Z,8Z,14Z)-O(11S,12R)); PC(16:1(9Z)/20:3(6,8,11)-OH(5)); PC(16:1(9Z)/20:3(8Z,11Z,14Z)-2OH(5,6)); PC(16:1(9Z)/20:3(8Z,11Z,14Z)-O(5,6)); PC(16:1(9Z)/20:4(5E,8Z,12Z,14Z)-OH(11R)); PC(16:1(9Z)/20:4(5Z,7E,11Z,14Z)-OH(9)); PC(16:1(9Z)/20:4(5Z,8Z,10E,14Z)-OH(12S)); PC(16:1(9Z)/20:4(5Z,8Z,11Z,13E)+=O(15)); PC(16:1(9Z)/20:4(5Z,8Z,11Z,13E)-OH(15S)); PC(16:1(9Z)/20:4(5Z,8Z,11Z,14Z)-OH(16R)); PC(16:1(9Z)/20:4(5Z,8Z,11Z,14Z)-OH(17)); PC(16:1(9Z)/20:4(5Z,8Z,11Z,14Z)-OH(18R)); PC(16:1(9Z)/20:4(5Z,8Z,11Z,14Z)-OH(19S)); PC(16:1(9Z)/20:4(5Z,8Z,11Z,14Z)-OH(20)); PC(16:1(9Z)/20:4(6E,8Z,11Z,13E)-2OH(5S,15S)); PC(16:1(9Z)/20:4(6E,8Z,11Z,14Z)+=O(5)); PC(16:1(9Z)/20:4(6E,8Z,11Z,14Z)-OH(5S)); PC(16:1(9Z)/20:4(6Z,8E,10E,14Z)-2OH(5S,12R)); PC(16:1(9Z)/20:4(7E,9E,11Z,13E)-3OH(5S,6R,15S)); PC(16:1(9Z)/20:4(8Z,11Z,14Z,17Z)-2OH(5S,6R)); PC(16:1(9Z)/20:5(5Z,8Z,10E,14Z,17Z)-OH(12)); PC(16:1(9Z)/20:5(5Z,8Z,11Z,14Z,16E)-OH(18)); PC(16:1(9Z)/20:5(5Z,8Z,11Z,14Z,16E)-OH(18R)); PC(16:1(9Z)/20:5(6E,8Z,11Z,14Z,17Z)-OH(5)); PC(16:1(9Z)/20:5(7Z,9Z,11E,13E,17Z)-3OH(5,6,15)); PC(16:1(9Z)/22:5(4Z,7Z,10Z,13Z,19Z)-O(16,17)); PC(16:1(9Z)/22:6(4Z,7Z,10Z,12E,16Z,19Z)-OH(14)); PC(16:1(9Z)/22:6(4Z,7Z,10Z,13E,15E,19Z)-OH(17)); PC(16:1(9Z)/22:6(4Z,7Z,11E,13Z,15E,19Z)-2OH(10S,17)); PC(16:1(9Z)/22:6(4Z,8Z,10Z,13Z,16Z,19Z)-OH(7)); PC(16:1(9Z)/22:6(5Z,7Z,10Z,13Z,16Z,19Z)-OH(4)); PC(16:1(9Z)/22:6(5Z,8E,10Z,13Z,15E,19Z)-2OH(7S, 17S)); PC(16:1(9Z)/5-iso PGF2VI); PC(16:1(9Z)/6 keto-PGF1alpha); PC(16:1(9Z)/LTE4); PC(16:1(9Z)/PGD1); PC(16:1(9Z)/PGD2); PC(16:1(9Z)/PGE1); PC(16:1(9Z)/PGE2); PC(16:1(9Z)/PGF1alpha); PC(16:1(9Z)/PGF2alpha); PC(16:1(9Z)/PGJ2); PC(16:1(9Z)/TXB2); PC(17:0/18:1(12Z)-2OH(9,10)); PC(17:0/18:1(12Z)-O(9S,10R)); PC(17:0/18:1(9Z)-O(12,13)); PC(17:0/18:2(10E,12Z)+=O(9)); PC(17:0/18:2(9Z,11E)+=O(13)); PC(17:0/18:3(10,12,15)-OH(9)); PC(17:0/18:3(9,11,15)-OH(13)); PC(17:0/20:3(5Z,11Z,14Z)-O(8,9)); PC(17:0/20:3(5Z,8Z,11Z)-O(14R,15S)); PC(17:0/20:3(5Z,8Z,14Z)-O(11S,12R)); PC(17:0/20:3(6,8,11)-OH(5)); PC(17:0/20:3(8Z,11Z,14Z)-2OH(5,6)); PC(17:0/20:3(8Z,11Z,14Z)-O(5,6)); PC(17:0/20:4(5E,8Z,12Z,14Z)-OH(11R)); PC(17:0/20:4(5Z,7E,11Z,14Z)-OH(9)); PC(17:0/20:4(5Z,8Z,10E,14Z)-OH(12S)); PC(17:0/20:4(5Z,8Z,11Z,13E)+=O(15)); PC(17:0/20:4(5Z,8Z,11Z,13E)-OH(15S)); PC(17:0/20:4(5Z,8Z,11Z,14Z)-OH(16R)); PC(17:0/20:4(5Z,8Z,11Z,14Z)-OH(17))

Protein: ADP-ribosylation factor GTPase-activating protein 1 (gene ARFGAP1, UniProt Q8N6T3, HMDBP08305, locus 20q13.33); also called ADP-ribosylation factor 1 GTPase-activating protein, ARF GAP 1, ARF1 GAP, ARF1-directed GTPase-activating protein (part 2 of 10)